filtered-Reactions.tbl (DriesClose/Validation-PaRMMoSaHN): erythritol biosynthesis II
Organism: an organism or community that the file does not name
4 reactions and 3 genes.

reaction | equation | compartment | EC | gene rule | PMID
rxn00536_c0: Ethanol:NADP+ oxidoreductase | NADP + Ethanol ⇌ H+ + NADPH + Acetaldehyde | cytosol | 1.1.1.2 | HFBJIN_09995 or HFBJIN_12605 | -
rxn00765_c0: Glycerol:NADP+ oxidoreductase | NADP + Glycerol ⇌ H+ + NADPH + D-Glyceraldehyde | cytosol | 1.1.1.21, 1.1.1.139 | HFBJIN_09995 or HFBJIN_12605 or HFBJIN_20295 | -
rxn01939_c0: indole-3-ethanol:NADP+ oxidoreductase | NADP + Tryptophol ⇌ H+ + NADPH + Indoleacetaldehyde | cytosol | 1.1.1.2 | HFBJIN_09995 or HFBJIN_12605 | -
rxn03546_c0: 6-Hydroxyhexanoate:NADP+ oxidoreductase | NADP + 6-Hydroxyhexanoate ⇌ H+ + NADPH + 6-Oxohexanoate | cytosol | 1.1.1.2 | HFBJIN_09995 or HFBJIN_12605 | -